Path2Models BMID000000140387: Galactose metabolism
Organism: Sideroxydans lithotrophicus (strain ES-1)
12 reactions and 9 genes.
The model assigns no subsystems; reactions are grouped by the KEGG pathway of their KEGG reaction, so a group may be only a fragment of its pathway. Arrows are two-way because the pipeline did not curate directions.

1. alpha-D-Glucose 1-phosphate 1,6-phosphomutase, EC 5.4.2.10, 5.4.2.2, 5.4.2.5, 5.4.2.6, 5.4.2.8
   alpha-D-glucose 6-phosphate(2-) <-> alpha-D-glucose 1-phosphate(2-)  (intracellular)
   Genes: Slit_1882 or Slit_2101 or MetaCyc_GH9F_1921_MONOMER

2. UTP:alpha-D-glucose-1-phosphate uridylyltransferase, EC 2.7.7.9
   H(+) + diphosphate(3-) + UDP-D-glucose(2-) <-> H(+) + UTP (3-) + alpha-D-glucose 1-phosphate(2-)  (intracellular)
   Genes: Slit_1293 or MetaCyc_GH9F_1313_MONOMER

3. UDP-glucose:alpha-D-galactose-1-phosphate uridylyltransferase, EC 2.7.7.12
   alpha-D-galactose 1-phosphate(2-) + UDP-D-glucose(2-) <-> alpha-D-glucose 1-phosphate(2-) + UDP-alpha-D-galactose  (intracellular)

4. UDP-glucose 4-epimerase, EC 5.1.3.2
   UDP-D-glucose(2-) <-> UDP-alpha-D-galactose  (intracellular)
   Genes: MetaCyc_GH9F_2942_MONOMER

5. UDP-D-galactopyranose furanomutase, EC 5.4.99.9
   UDP-alpha-D-galactose <-> UDP-alpha-D-galactofuranose  (intracellular)

6. UTP:D-Tagatose 6-phosphate 1-phosphotransferase, EC 2.7.1.11
   2 H(+) + D-tagatose 1,6-bisphosphate + UDP <-> UTP (3-) + D-tagatofuranose 6-phosphate(2-)  (intracellular)
   Genes: Slit_1358

7. ATP:D-tagatose-6-phosphate 1-phosphotransferase, EC 2.7.1.11, 2.7.1.144, 2.7.1.145, 2.7.1.56
   H(+) + D-tagatose 1,6-bisphosphate + ADP <-> ATP + D-tagatofuranose 6-phosphate(2-)  (intracellular)
   Genes: Slit_1358

8. CTP:D-Tagatose 6-phosphate 1-phosphotransferase, EC 2.7.1.11
   2 H(+) + D-tagatose 1,6-bisphosphate + CDP <-> CTP(3-) + D-tagatofuranose 6-phosphate(2-)  (intracellular)
   Genes: Slit_1358

9. ITP:D-Tagatose 6-phosphate 1-phosphotransferase, EC 2.7.1.11
   2 H(+) + D-tagatose 1,6-bisphosphate + IDP <-> ITP(3-) + D-tagatofuranose 6-phosphate(2-)  (intracellular)
   Genes: Slit_1358

10. ATP:alpha-D-glucose 6-phosphotransferase, EC 2.7.1.1, 2.7.1.2
   H(+) + alpha-D-glucose 6-phosphate(2-) + ADP <-> ATP + alpha-D-glucose  (intracellular)
   Genes: Slit_0981

11. alpha-D-Glucose 6-phosphate phosphohydrolase, EC 3.1.3.9
   H2O + alpha-D-glucose 6-phosphate(2-) <-> phosphate + alpha-D-glucose  (intracellular)
   Genes: Slit_0981

12. D-tagatose 1,6-bisphosphate D-glyceraldehyde-3-phosphate-lyase (glycerone-phosphate-forming), EC 4.1.2.40
   D-tagatose 1,6-bisphosphate <-> D-glyceraldehyde 3-phosphate + glycerone phosphate  (intracellular)
   Genes: MetaCyc_GH9F_1009_MONOMER